GCA_002959915.1 (dienerlab/2026_strain_course): L-proline biosynthesis I
Organism: an organism or community that the file does not name
3 reactions and 2 genes.

reaction | equation | compartment | EC | gene rule | PMID
rxn00179_c0: ATP:L-glutamate 5-phosphotransferase | ATP + L-Glutamate <=> ADP + L-Glutamyl 5-phosphate | cytosol | 2.7.2.11 | PPDE01000008_1_209 | -
rxn02373_c0: L-glutamate-5-semialdehyde:NADP+ 5-oxidoreductase (phosphorylating) | H+ + NADPH + L-Glutamyl 5-phosphate => Phosphate + NADP + L-Glutamate5-semialdehyde | cytosol | 1.2.1.41 | PPDE01000008_1_210 | -
rxn02990_c0: (S)-4-Amino-5-oxopentanoate:NADP+ 5-oxidoreductase | NADPH + L-Glutamyl 1-phosphate => Phosphate + NADP + L-Glutamate1-semialdehyde | cytosol | 1.2.1.41 | PPDE01000008_1_210 | -

Genes: PPDE01000008_1_209, PPDE01000008_1_210